EMBL GEMs Bacillus andreraoultii: Sulfur metabolism
Organism: Bacillus andreraoultii
4 reactions and 2 genes.
The model file names no subsystems; reactions are grouped by the subsystem or pathway that their identifiers have in BiGG, VMH, KEGG or MetaCyc, so a group may be only a fragment of its pathway.

reaction | equation | compartment | EC | gene rule | PMID
APSR: Adenosine 5'-phosphosulfate reductase; | Adenosine 5'-phosphosulfate + Reduced thioredoxin → AMP + 2 H+ + Sulfite + Oxidized thioredoxin | cytosol | 1.8.4.10 | WP_033828898.1 | -
FDMOtau: FMNH2 dependent monooxygenase | Reduced FMN + O2 + Taurine → Aminoacetaldehyde + FMN + H+ + H2O + Sulfite | cytosol | - | - | -
ALDD31: Aminoacetaldehyde oxidation | Aminoacetaldehyde + H2O + NAD+ → Glycine + 2 H+ + NADH | cytosol | - | WP_033826511.1 | -
MSULR: Metanesulfonate reductase  NADPH2 | 3 H2O + 3 NADP+ + Methanethiol ⇌ 4 H+ + Methanesulfonate + 3 NADPH | cytosol | 1.8.2.2 | - | -